Glycine, serine and threonine metabolism in Shewanella baltica
Subsystem of Shewanella_baltica_S4_bc04__testmultiplegenomes_RAST_fbamodel_SEED_model (TheMEMOLab/SalmonMicrobialGenomeAtlas_SMGA), a genome-scale metabolic model of Shewanella baltica. It holds 26 reactions and 58 genes.
The model file names no subsystems; reactions are grouped by the subsystem or pathway that their identifiers have in BiGG, VMH, KEGG or MetaCyc, so a group may be only a fragment of its pathway.

1. ATP:L-aspartate 4-phosphotransferase (rxn00337_c0), EC 2.7.2.4
   ATP + L-Aspartate ⇌ ADP + 4-Phospho-L-aspartate  (cytosol_0)
   Genes: Shewanella_baltica_S4_bc04__testmultiplegenomes.RAST.CDS.1618 or Shewanella_baltica_S4_bc04__testmultiplegenomes.RAST.CDS.1617 or Shewanella_baltica_S4_bc04__testmultiplegenomes.RAST.CDS.5098 or Shewanella_baltica_S4_bc04__testmultiplegenomes.RAST.CDS.1609 or Shewanella_baltica_S4_bc04__testmultiplegenomes.RAST.CDS.1610 or Shewanella_baltica_S4_bc04__testmultiplegenomes.RAST.CDS.915 or Shewanella_baltica_S4_bc04__testmultiplegenomes.RAST.CDS.5100 or Shewanella_baltica_S4_bc04__testmultiplegenomes.RAST.CDS.5097 or Shewanella_baltica_S4_bc04__testmultiplegenomes.RAST.CDS.5099

2. L-Aspartate-4-semialdehyde:NADP+ oxidoreductase (phosphorylating) (rxn01643_c0), EC 1.2.1.11
   NADPH + H+ + 4-Phospho-L-aspartate → NADP + Phosphate + L-Aspartate4-semialdehyde  (cytosol_0)
   Genes: Shewanella_baltica_S4_bc04__testmultiplegenomes.RAST.CDS.2134 or Shewanella_baltica_S4_bc04__testmultiplegenomes.RAST.CDS.2135

3. L-Homoserine:NAD+ oxidoreductase (rxn01301_c0), EC 1.1.1.3
   NAD + L-Homoserine ⇌ NADH + H+ + L-Aspartate4-semialdehyde  (cytosol_0)
   Genes: Shewanella_baltica_S4_bc04__testmultiplegenomes.RAST.CDS.1618 or Shewanella_baltica_S4_bc04__testmultiplegenomes.RAST.CDS.1617 or Shewanella_baltica_S4_bc04__testmultiplegenomes.RAST.CDS.5097 or Shewanella_baltica_S4_bc04__testmultiplegenomes.RAST.CDS.5100 or Shewanella_baltica_S4_bc04__testmultiplegenomes.RAST.CDS.5098 or Shewanella_baltica_S4_bc04__testmultiplegenomes.RAST.CDS.5099

4. L-Homoserine:NADP+ oxidoreductase (rxn01302_c0), EC 1.1.1.3
   NADP + L-Homoserine ⇌ NADPH + H+ + L-Aspartate4-semialdehyde  (cytosol_0)
   Genes: Shewanella_baltica_S4_bc04__testmultiplegenomes.RAST.CDS.5098 or Shewanella_baltica_S4_bc04__testmultiplegenomes.RAST.CDS.5099 or Shewanella_baltica_S4_bc04__testmultiplegenomes.RAST.CDS.1617 or Shewanella_baltica_S4_bc04__testmultiplegenomes.RAST.CDS.1618 or Shewanella_baltica_S4_bc04__testmultiplegenomes.RAST.CDS.5100 or Shewanella_baltica_S4_bc04__testmultiplegenomes.RAST.CDS.5097

5. ATP:(R)-glycerate 3-phosphotransferase (rxn01102_c0), EC 2.7.1.31
   ATP + Glycerate → ADP + H+ + 3-Phosphoglycerate  (cytosol_0)
   Genes: Shewanella_baltica_S4_bc04__testmultiplegenomes.RAST.CDS.3779 or Shewanella_baltica_S4_bc04__testmultiplegenomes.RAST.CDS.3778 or Shewanella_baltica_S4_bc04__testmultiplegenomes.RAST.CDS.3780 or Shewanella_baltica_S4_bc04__testmultiplegenomes.RAST.CDS.3336

6. 3-Phospho-D-glycerate:NAD+ 2-oxidoreductase (rxn01101_c0), EC 1.1.1.95
   NAD + 3-Phosphoglycerate ⇌ NADH + H+ + 3-Phosphonooxypyruvate  (cytosol_0)
   Genes: Shewanella_baltica_S4_bc04__testmultiplegenomes.RAST.CDS.826 or Shewanella_baltica_S4_bc04__testmultiplegenomes.RAST.CDS.4809 or Shewanella_baltica_S4_bc04__testmultiplegenomes.RAST.CDS.4494 or Shewanella_baltica_S4_bc04__testmultiplegenomes.RAST.CDS.827

7. 3-Phosphoserine:2-oxoglutarate aminotransferase (rxn02914_c0), EC 2.6.1.52
   2-Oxoglutarate + phosphoserine ⇌ L-Glutamate + 3-Phosphonooxypyruvate  (cytosol_0)
   Genes: Shewanella_baltica_S4_bc04__testmultiplegenomes.RAST.CDS.2826

8. Aminoacetone:oxygen oxidoreductase(deaminating)(flavin-containing) (rxn01833_c0), EC 1.4.3.21, 1.4.3.4
   H2O + O2 + Aminoacetone → NH3 + H2O2 + 2-Oxopropanal  (cytosol_0)
   Genes: Shewanella_baltica_S4_bc04__testmultiplegenomes.RAST.CDS.4135 or Shewanella_baltica_S4_bc04__testmultiplegenomes.RAST.CDS.4134 or Shewanella_baltica_S4_bc04__testmultiplegenomes.RAST.CDS.4136

9. ATP:L-homoserine O-phosphotransferase (rxn01300_c0), EC 2.7.1.39
   ATP + L-Homoserine → ADP + H+ + O-Phospho-L-homoserine  (cytosol_0)
   Genes: Shewanella_baltica_S4_bc04__testmultiplegenomes.RAST.CDS.1620 or Shewanella_baltica_S4_bc04__testmultiplegenomes.RAST.CDS.1619

10. O phospho L homoserine phosphate lyase adding waterL threonine forming (rxn01069_c0), EC 4.2.3.1, 4.2.99.2
   H2O + O-Phospho-L-homoserine → Phosphate + L-Threonine  (cytosol_0)
   Genes: Shewanella_baltica_S4_bc04__testmultiplegenomes.RAST.CDS.1621

11. L threonine ammonia lyase 2 oxobutanoate forming (rxn00737_c0), EC 4.3.1.19
   L-Threonine → NH3 + 2-Oxobutyrate  (cytosol_0)
   Genes: Shewanella_baltica_S4_bc04__testmultiplegenomes.RAST.CDS.515 or Shewanella_baltica_S4_bc04__testmultiplegenomes.RAST.CDS.514

12. L-Threonine:NAD+ oxidoreductase (rxn01068_c0), EC 1.1.1.103
   NAD + L-Threonine ⇌ NADH + H+ + L-2-Amino-acetoacetate  (cytosol_0)
   Genes: Shewanella_baltica_S4_bc04__testmultiplegenomes.RAST.CDS.5902 or Shewanella_baltica_S4_bc04__testmultiplegenomes.RAST.CDS.5903 or Shewanella_baltica_S4_bc04__testmultiplegenomes.RAST.CDS.5901

13. O phospho L serine phosphohydrolase (rxn00420_c0), EC 3.1.3.3
   H2O + phosphoserine → Phosphate + L-Serine  (cytosol_0)
   Genes: Shewanella_baltica_S4_bc04__testmultiplegenomes.RAST.CDS.1473

14. L-serine ammonia-lyase (rxn00165_c0), EC 4.2.1.13, 4.3.1.17, 4.3.1.19
   L-Serine → NH3 + Pyruvate  (cytosol_0)
   Genes: (Shewanella_baltica_S4_bc04__testmultiplegenomes.RAST.CDS.2657 and Shewanella_baltica_S4_bc04__testmultiplegenomes.RAST.CDS.2657) or (Shewanella_baltica_S4_bc04__testmultiplegenomes.RAST.CDS.514 or Shewanella_baltica_S4_bc04__testmultiplegenomes.RAST.CDS.515)

15. L-Serine:pyruvate aminotransferase (rxn00422_c0), EC 2.6.1.51
   Pyruvate + L-Serine ⇌ L-Alanine + Hydroxypyruvate  (cytosol_0)
   Genes: Shewanella_baltica_S4_bc04__testmultiplegenomes.RAST.CDS.516

16. 5,10-Methylenetetrahydrofolate:glycine hydroxymethyltransferase (rxn00692_c0), EC 2.1.2.1
   H2O + Glycine + 5-10-Methylenetetrahydrofolate ⇌ L-Serine + Tetrahydrofolate  (cytosol_0)
   Genes: Shewanella_baltica_S4_bc04__testmultiplegenomes.RAST.CDS.1555

17. L serine hydro lyase adding 1 C indol 3 ylglycerol 3 phosphate L tryptophan and glyceraldehyde 3 phosphate forming (rxn01964_c0), EC 4.2.1.20
   L-Serine + Indoleglycerol phosphate → H2O + L-Tryptophan + Glyceraldehyde3-phosphate  (cytosol_0)
   Genes: (Shewanella_baltica_S4_bc04__testmultiplegenomes.RAST.CDS.2184 or Shewanella_baltica_S4_bc04__testmultiplegenomes.RAST.CDS.2183) and (Shewanella_baltica_S4_bc04__testmultiplegenomes.RAST.CDS.2185 or Shewanella_baltica_S4_bc04__testmultiplegenomes.RAST.CDS.2186)

18. S aminomethyldihydrolipoylprotein 6S tetrahydrofolate aminomethyltransferase ammonia forming (rxn06600_c0), EC 2.1.2.10
   Tetrahydrofolate + S-Aminomethyldihydrolipoylprotein → NH3 + 5-10-Methylenetetrahydrofolate + Dihydrolipolprotein  (cytosol_0)
   Genes: Shewanella_baltica_S4_bc04__testmultiplegenomes.RAST.CDS.968 and Shewanella_baltica_S4_bc04__testmultiplegenomes.RAST.CDS.969

19. dihydrolipoylprotein:NAD+ oxidoreductase (rxn06493_c0), EC 1.8.1.4
   NAD + Dihydrolipolprotein ⇌ NADH + H+ + Lipoylprotein  (cytosol_0)
   Genes: Shewanella_baltica_S4_bc04__testmultiplegenomes.RAST.CDS.612

20. glycine lipoylprotein oxidoreductase decarboxylating and acceptor aminomethylating (rxn06377_c0), EC 1.4.4.2
   Glycine + H+ + Lipoylprotein → CO2 + S-Aminomethyldihydrolipoylprotein  (cytosol_0)
   Genes: Shewanella_baltica_S4_bc04__testmultiplegenomes.RAST.CDS.972 or Shewanella_baltica_S4_bc04__testmultiplegenomes.RAST.CDS.971 or Shewanella_baltica_S4_bc04__testmultiplegenomes.RAST.CDS.970

21. L-Allothreonine acetaldehyde-lyase (rxn04142_c0), EC 4.1.2.48, 4.1.2.49, 4.1.2.5
   L-Allothreonine ⇌ Glycine + Acetaldehyde  (cytosol_0)
   Genes: Shewanella_baltica_S4_bc04__testmultiplegenomes.RAST.CDS.4089 or Shewanella_baltica_S4_bc04__testmultiplegenomes.RAST.CDS.4090

22. L threonine acetaldehyde lyase glycine forming (rxn00541_c0), EC 4.1.2.5
   Glycine + Acetaldehyde → L-Threonine  (cytosol_0)
   Genes: Shewanella_baltica_S4_bc04__testmultiplegenomes.RAST.CDS.4089 or Shewanella_baltica_S4_bc04__testmultiplegenomes.RAST.CDS.4090

23. Acetyl CoA glycine C acetyltransferase (rxn00274_c0), EC 2.3.1.29
   Acetyl-CoA + Glycine → CoA + L-2-Amino-acetoacetate  (cytosol_0)
   Genes: Shewanella_baltica_S4_bc04__testmultiplegenomes.RAST.CDS.5900

24. choline dehydrogenase (rxn10770_c0), EC 1.1.1.1
   NAD + Choline ⇌ NADH + H+ + Betaine aldehyde  (cytosol_0)
   Genes: (Shewanella_baltica_S4_bc04__testmultiplegenomes.RAST.CDS.1704 or Shewanella_baltica_S4_bc04__testmultiplegenomes.RAST.CDS.1703) or (Shewanella_baltica_S4_bc04__testmultiplegenomes.RAST.CDS.3219 or Shewanella_baltica_S4_bc04__testmultiplegenomes.RAST.CDS.2721 or Shewanella_baltica_S4_bc04__testmultiplegenomes.RAST.CDS.2720 or Shewanella_baltica_S4_bc04__testmultiplegenomes.RAST.CDS.1700 or Shewanella_baltica_S4_bc04__testmultiplegenomes.RAST.CDS.2719 or Shewanella_baltica_S4_bc04__testmultiplegenomes.RAST.CDS.3218 or Shewanella_baltica_S4_bc04__testmultiplegenomes.RAST.CDS.3217)

25. p-cumic alcohol:NAD+ oxidoreductase (rxn01867_c0), EC 1.2.1.8
   H2O + NAD + Betaine aldehyde → NADH + 2 H+ + BET  (cytosol_0)
   Genes: Shewanella_baltica_S4_bc04__testmultiplegenomes.RAST.CDS.1702

26. p-Cumic alcohol:NADP+ oxidoreductase (rxn01868_c0), EC 1.2.1.8
   H2O + NADP + Betaine aldehyde → NADPH + 2 H+ + BET  (cytosol_0)
   Genes: Shewanella_baltica_S4_bc04__testmultiplegenomes.RAST.CDS.1702